One subsystem of AGORA2 Salmonella enterica subsp enterica serovar Enteritidis str CDC 2010K 1884, a genome-scale metabolic model of Salmonella enterica subsp enterica serovar Enteritidis str CDC 2010K 1884, version 2.01: 17 reactions and 9 genes.

- L-alanine + H+ + Pimeloyl-CoA <-> 8-Amino-7-oxononanoate + CO2 + CoA in the cytosol. 8-amino-7-oxononanoate synthase (EC 2.3.1.47), no gene assigned.
- 8-Amino-7-oxononanoate + S-Adenosyl-L-methionine <-> S-Adenosyl-4-methylthio-2-oxobutanoate + 7,8-Diaminononanoate in the cytosol. adenosylmethionine-8-amino-7-oxononanoate transaminase (EC 2.6.1.62), encoded by 882873.3.3182.peg.
- ATP + CO2 + 7,8-Diaminononanoate -> ADP + Dethiobiotin + 3 H+ + phosphate in the cytosol. dethiobiotin synthase (EC 6.3.3.3), encoded by 882873.3.2294.peg or 882873.3.3178.peg.
- S-Adenosyl-L-methionine + Dethiobiotin + Sulfur -> Biotin + 5-Deoxyadenosine + H+ + L-methionine in the cytosol. Biotin synthase (EC 2.8.1.6), encoded by 882873.3.3181.peg.
- d-biotin d-sulfoxide + H+ + NADH -> Biotin + H2O + NAD+ in the cytosol. Biotin sulfoxide reductase (EC 1.-.-.-), encoded by SEEE1884_RS39625.
- d-biotin d-sulfoxide + H+ + NADPH -> Biotin + H2O + NADP+ in the cytosol. Biotin sulfoxide reductase (EC 1.-.-.-), encoded by SEEE1884_RS39625.
- Holocarboxylase (biotin covalent bound to Lys residue of apoC) + ATP + Bicarbonate -> ADP + Carboxybiotin-carboxyl-carrier protein + H+ + phosphate in the cytosol. biotin-carboxyl-carrier-protein:carbon-dioxide ligase (ADP-forming), encoded by SEEE1884_RS40730 and unknown gene and SEEE1884_RS25985 and SEEE1884_RS25980.
- S-Adenosyl-L-methionine + Malonyl-CoA -> S-Adenosyl-L-homocysteine + Malonyl-CoA methyl ester in the cytosol. Malonyl-CoA methyltransferase BioC (EC 2.1.1.197), no gene assigned.
- H+ + Malonyl-[acyl-carrier protein] + Malonyl-CoA methyl ester -> 3-ketoglutaryl-ACP methyl ester + CO2 + CoA in the cytosol. Malonyl-CoA condensation catalyzed by FabH, no gene assigned.
- 3-ketoglutaryl-ACP methyl ester + H+ + NADPH -> 3-hydroxyglutaryl-ACP methyl ester + NADP+ in the cytosol. 3-ketoacyl-ACP-reductase (FabG), no gene assigned.
- 3-hydroxyglutaryl-ACP methyl ester -> Enoylglutaryl-ACP methyl ester + H2O in the cytosol. 3-hydroxyacyl-ACP-dehydratase (FabZ), no gene assigned.
- Enoylglutaryl-ACP methyl ester + H+ + NADPH -> Glutaryl-ACP methyl ester + NADP+ in the cytosol. Enoyl-ACP-reductase (FabI), no gene assigned.
- Glutaryl-ACP methyl ester + H+ + Malonyl-[acyl-carrier protein] -> 3-ketopimeloyl-ACP methyl ester + acyl carrier protein + CO2 in the cytosol. Glutaryl-ACP condensation catalyzed by FabB or FabF, no gene assigned.
- 3-ketopimeloyl-ACP methyl ester + H+ + NADPH -> 3-hydroxypimeloyl-ACP methyl ester + NADP+ in the cytosol. 3-ketoacyl-ACP-reductase (FabG), no gene assigned.
- 3-hydroxypimeloyl-ACP methyl ester -> Enoylpimeloyl-ACP methyl ester + H2O in the cytosol. 3-hydroxyacyl-ACP-dehydratase (FabZ), no gene assigned.
- Enoylpimeloyl-ACP methyl ester + H+ + NADPH -> NADP+ + Pimeloyl-ACP methyl ester in the cytosol. Enoyl-ACP-reductase (FabI), no gene assigned.
- H2O + Pimeloyl-ACP methyl ester -> H+ + methanol + Pimeloyl-ACP in the cytosol. Cleavage of ester from pimeloyl-ACP methyl ester (BioH) (EC 3.1.1.85), encoded by 882873.3.3456_4.peg.

Subsystem: Biotin metabolism